One subsystem of C_beijerinckii_13821 (DriesClose/Validation-PaRMMoSaHN), a genome-scale metabolic model of an organism or community that the file does not name: 28 reactions and 13 genes.

1. Adenosine 5'-monophosphate phosphohydrolase, EC 3.1.3.5
   H2O + AMP => Phosphate + Adenosine  (cytosol)
   Genes: EGBHEG_18525

2. Adenosine:phosphate alpha-D-ribosyltransferase, EC 2.4.2.1
   Phosphate + Adenosine <=> Adenine + Ribose 1-phosphate  (cytosol)
   Genes: EGBHEG_00205 or EGBHEG_10585 or EGBHEG_10700 or EGBHEG_16100

3. Deoxyadenosine:orthophosphate ribosyltransferase, EC 2.4.2.1
   Phosphate + Deoxyadenosine <=> Adenine + deoxyribose-1-phosphate  (cytosol)
   Genes: EGBHEG_00205 or EGBHEG_10585 or EGBHEG_10700 or EGBHEG_16100

4. Deoxyguanosine:orthophosphate ribosyltransferase, EC 2.4.2.1
   Phosphate + Deoxyguanosine <=> Guanine + deoxyribose-1-phosphate  (cytosol)
   Genes: EGBHEG_00205 or EGBHEG_10585 or EGBHEG_10700 or EGBHEG_16100

5. Guanine aminohydrolase, EC 3.5.4.3
   H2O + H+ + Guanine => NH3 + XAN  (cytosol)
   Genes: EGBHEG_01140 or EGBHEG_25045

6. hypoxanthine:NAD+ oxidoreductase, EC 1.17.1.4
   H2O + NAD + HYXN <=> H+ + NADH + XAN  (cytosol)
   Genes: EGBHEG_01185 or EGBHEG_01195 or EGBHEG_01200 or EGBHEG_25080 or EGBHEG_25085 or EGBHEG_25115

7. guanosine:phosphate alpha-D-ribosyltransferase, EC 2.4.2.1
   Phosphate + Guanosine <=> Ribose 1-phosphate + Guanine  (cytosol)
   Genes: EGBHEG_00205 or EGBHEG_10585 or EGBHEG_10700 or EGBHEG_16100

8. inosine:phosphate alpha-D-ribosyltransferase, EC 2.4.2.1
   Phosphate + Inosine <=> Ribose 1-phosphate + HYXN  (cytosol)
   Genes: EGBHEG_00205 or EGBHEG_10585 or EGBHEG_10700 or EGBHEG_16100

9. Deoxyinosine:orthophosphate ribosyltransferase, EC 2.4.2.1
   Phosphate + Deoxyinosine <=> HYXN + deoxyribose-1-phosphate  (cytosol)
   Genes: EGBHEG_00205 or EGBHEG_10585 or EGBHEG_10700 or EGBHEG_16100

10. deoxyuridine:orthophosphate 2-deoxy-D-ribosyltransferase, EC 2.4.2.1
   Phosphate + Deoxyuridine <=> Uracil + deoxyribose-1-phosphate  (cytosol)
   Genes: EGBHEG_00205 or EGBHEG_10585 or EGBHEG_10700 or EGBHEG_16100

11. purine-nucleoside:phosphate ribosyltransferase, EC 2.4.2.1
   Phosphate + Nebularine <=> Ribose 1-phosphate + Purine  (cytosol)
   Genes: EGBHEG_00205 or EGBHEG_10585 or EGBHEG_10700 or EGBHEG_16100

12. Cytidine-5'-monophosphate phosphohydrolase, EC 3.1.3.5
   H2O + CMP => Phosphate + Cytidine  (cytosol)
   Genes: EGBHEG_18525

13. Uridine 5'-monophosphate phosphohydrolase, EC 3.1.3.5
   H2O + UMP => Phosphate + Uridine  (cytosol)
   Genes: EGBHEG_18525

14. Inosine 5'-monophosphate phosphohydrolase, EC 3.1.3.5
   H2O + IMP => Phosphate + Inosine  (cytosol)
   Genes: EGBHEG_18525

15. Guanosine 5'-monophosphate phosphohydrolase, EC 3.1.3.5
   H2O + GMP => Phosphate + Guanosine  (cytosol)
   Genes: EGBHEG_18525

16. Thymidylate 5'-phosphohydrolase, EC 3.1.3.5
   H2O + dTMP => Phosphate + Thymidine  (cytosol)
   Genes: EGBHEG_18525

17. 2'-Deoxycytidine 5'-monophosphate phosphohydrolase, EC 3.1.3.5
   H2O + dCMP => Phosphate + Deoxycytidine  (cytosol)
   Genes: EGBHEG_18525

18. 2'-Deoxyguanosine 5'-monophosphate phosphohydrolase, EC 3.1.3.5
   H2O + dGMP => Phosphate + Deoxyguanosine  (cytosol)
   Genes: EGBHEG_18525

19. 2'-Deoxyadenosine 5'-monophosphate phosphohydrolase, EC 3.1.3.5
   H2O + dAMP => Phosphate + Deoxyadenosine  (cytosol)
   Genes: EGBHEG_18525

20. 2'-Deoxyuridine 5'-monophosphate phosphohydrolase, EC 3.1.3.5
   H2O + dUMP => Phosphate + Deoxyuridine  (cytosol)
   Genes: EGBHEG_18525

21. Nicotinamide ribonucleotide phosphohydrolase, EC 3.1.3.5
   H2O + Nicotinamide ribonucleotide => Phosphate + N-Ribosylnicotinamide  (cytosol)
   Genes: EGBHEG_18525

22. N-Ribosylnicotinamide:orthophosphate ribosyltransferase, EC 2.4.2.1
   Phosphate + N-Ribosylnicotinamide => H+ + Nicotinamide + Ribose 1-phosphate  (cytosol)
   Genes: EGBHEG_00205 or EGBHEG_10585 or EGBHEG_10700 or EGBHEG_16100

23. Xanthosine 5'-phosphate phosphohydrolase, EC 3.1.3.5
   H2O + XMP => Phosphate + Xanthosine  (cytosol)
   Genes: EGBHEG_18525

24. Xanthosine:orthophosphate ribosyltransferase, EC 2.4.2.1
   Phosphate + Xanthosine => Ribose 1-phosphate + XAN  (cytosol)
   Genes: EGBHEG_00205 or EGBHEG_10585 or EGBHEG_10700 or EGBHEG_16100

25. Nicotinate D-ribonucleotide phosphohydrolase, EC 3.1.3.5
   H2O + Nicotinate ribonucleotide => Phosphate + Nicotinate D-ribonucleoside  (cytosol)
   Genes: EGBHEG_18525

26. Nicotinate D-ribonucleoside:orthophosphate ribosyltransferase, EC 2.4.2.1
   Phosphate + Nicotinate D-ribonucleoside => H+ + Ribose 1-phosphate + Niacin  (cytosol)
   Genes: EGBHEG_00205 or EGBHEG_10585 or EGBHEG_10700 or EGBHEG_16100

27. 5'-ribonucleotide phosphohydrolase, EC 3.1.3.5
   H2O + 5'-Ribonucleotide => Phosphate + H+ + Ribonucleoside  (cytosol)
   Genes: EGBHEG_18525

28. 5'-nucleotidase (dIMP), EC 3.1.3.5
   H2O + dIMP => Phosphate + Deoxyinosine  (cytosol)
   Genes: EGBHEG_18525

Subsystem: guanosine nucleotides degradation III